Cardiolipin Biosynthesis CL(12:0/15:1(9Z)/16:1(9Z)/23:1(9Z)) (PW007099)

Organism: Saccharomyces cerevisiae S288C
Source: YMDB

Reactions of these enzymes among the pathway's metabolites:
1. PA(12:0/15:1(9Z)) + Hydrogen Ion + Cytidine triphosphate => Pyrophosphate + CDP-DG(12:0/15:1(9Z)); enzyme: Phosphatidate cytidylyltransferase (CDS1), Phosphatidate cytidylyltransferase, mitochondrial (TAM41)
2. CDP-DG(12:0/15:1(9Z)) + Glycerol 3-phosphate => PGP(16:0/16:0) + Hydrogen Ion + Cytidine monophosphate; enzyme: CDP-diacylglycerol--glycerol-3-phosphate 3-phosphatidyltransferase (PGS1)
3. PGP(16:0/16:0) + water => phosphate + PG(16:0/16:0); enzyme: Phosphatidylglycerophosphatase GEP4, mitochondrial (GEP4)
4. PG(16:0/16:0) + CDP-DG(16:1(9Z)/23:1(9Z)) => Cytidine monophosphate + Hydrogen Ion + CL(12:0/15:1(9Z)/16:1(9Z)/23:1(9Z)); enzyme: Cardiolipin synthase (CRD1)
5. CL(12:0/15:1(9Z)/16:1(9Z)/23:1(9Z)) => 1-MLCL(0:0/12:0/15:1(9Z)/16:1(9Z)); enzyme: Cld1p (N1P9W4)
6. 2-MLCL(12:0/15:1(9Z)/16:1(9Z)/0:0) => CL(12:0/15:1(9Z)/16:1(9Z)/23:1(9Z)); enzyme: Taz1p (N1NWI7)

Proteins:
Probable 1-acyl-sn-glycerol-3-phosphate acyltransferase (SLC1, YDL052C, P33333); Glycerol-3-phosphate O-acyltransferase 1 (GPT1, YBL011W, P32784); Glycerol-3-phosphate O-acyltransferase 2 (GPT2, YKR067W, P36148); Lysophospholipid acyltransferase (ALE1, YOR175C, Q08548); CDP-diacylglycerol--glycerol-3-phosphate 3-phosphatidyltransferase (PGS1, YCL004W, P25578); Phosphatidate cytidylyltransferase (CDS1, YBR029C, P38221); Cardiolipin synthase (CRD1, YDL142C, Q07560); Lipase 5 (TGL5, YOR081C, Q12043); Lipase 4 (TGL4, YKR089C, P36165); Phosphatidylglycerophosphatase GEP4, mitochondrial (GEP4, YHR100C, P38812); Taz1p (N1NWI7); Cld1p (N1P9W4); Mitochondrial distribution and morphology protein 35 (MDM35, YKL053C-A, O60200); Mitochondrial distribution and morphology protein 10 (MDM10, YAL010C, P18409); Maintenance of mitochondrial morphology protein 1 (MMM1, YLL006W, P41800); Mitochondrial distribution and morphology protein 34 (MDM34, YGL219C, P53083); Phosphatidate cytidylyltransferase, mitochondrial (TAM41, YGR046W, P53230); Protein UPS1, mitochondrial (UPS1, YLR193C, Q05776); Lysophosphatidic acid:oleoyl-CoA acyltransferase 1 (LOA1, YPR139C, Q06508); Mitochondrial distribution and morphology protein 12 (MDM12, YOL009C, Q92328)

Metabolites:
Coenzyme A; Glycerol 3-phosphate; Pyrophosphate; LPA(16:0/0:0); Cytidine triphosphate; Palmityl-CoA; Dihydroxyacetone phosphate; Cytidine monophosphate; NADPH; NADP; hexadec-2-enoyl-CoA; palmitoyl-CoA; hydron; water; phosphate; PA(16:0/16:1(9Z)); CL(12:0/15:1(9Z)/16:1(9Z)/23:1(9Z)); 1-MLCL(0:0/12:0/15:1(9Z)/16:1(9Z)); 2-MLCL(12:0/15:1(9Z)/16:1(9Z)/0:0); CDP-DG(12:0/15:1(9Z)); CDP-DG(16:1(9Z)/23:1(9Z)); PA(12:0/15:1(9Z)); PGP(16:0/16:0); PG(16:0/16:0); Glycerone phosphate